One subsystem of maripaludis_filled_KBase_model (PriceLab/probannopy), a genome-scale metabolic model of an organism or community that the file does not name: 3 reactions and 2 genes.
The model file names no subsystems; reactions are grouped by the subsystem or pathway that their identifiers have in BiGG, VMH, KEGG or MetaCyc, so a group may be only a fragment of its pathway.

1. rxn03921, EC 1.2.1.-
   H2O + NAD + 1-Hydroxy-2-naphthaldehyde ⇌ NADH + 2 H+ + 1-Hydroxy-2-naphthoate  (cytosol_0)
   Genes: kb|g.575.peg.870

2. rxn07609, EC 3.7.1.-
   H2O + 2-Hydroxy-6-oxo-6-(2-carboxyphenyl)-hexa-2,4-dienoate ⇌ H+ + Oxopent-4-enoate + Phthalate  (cytosol_0)
   Genes: kb|g.575.peg.165

3. 2 formylbenzoate NAD oxidoreductase, EC 1.2.1.78
   H2O + NAD + o-Formylbenzoic acid ⇌ NADH + 2 H+ + Phthalate  (cytosol_0)
   Genes: kb|g.575.peg.870

Genes: kb|g.575.peg.870, kb|g.575.peg.165

Subsystem: Polycyclic aromatic hydrocarbon degradation